eciML1515_PRESTO (HanhanXioyoge/ECOMAP): Reactions with no subsystem (part 6 of 9)
Organism: Escherichia coli str. K-12 substr. MG1655
2435 reactions and 492 genes.

- prot_pool -> prot_P77737 in the cytosol. usage_prot_P77737, no gene assigned.
- prot_pool -> prot_P0A6H8 in the cytosol. usage_prot_P0A6H8, no gene assigned.
- prot_pool -> prot_P31069 in the cytosol. usage_prot_P31069, no gene assigned.
- prot_pool -> prot_P02929 in the cytosol. usage_prot_P02929, no gene assigned.
- prot_pool -> prot_P0A877 in the cytosol. usage_prot_P0A877, no gene assigned.
- prot_pool -> prot_P0A879 in the cytosol. usage_prot_P0A879, no gene assigned.
- prot_pool -> prot_P00909 in the cytosol. usage_prot_P00909, no gene assigned.
- prot_pool -> prot_P00904 in the cytosol. usage_prot_P00904, no gene assigned.
- prot_pool -> prot_P00895 in the cytosol. usage_prot_P00895, no gene assigned.
- prot_pool -> prot_P0A9H5 in the cytosol. usage_prot_P0A9H5, no gene assigned.
- prot_pool -> prot_P25516 in the cytosol. usage_prot_P25516, no gene assigned.
- prot_pool -> prot_P0A7I7 in the cytosol. usage_prot_P0A7I7, no gene assigned.
- prot_pool -> prot_P0A924 in the cytosol. usage_prot_P0A924, no gene assigned.
- H2O + Phosphatidylglycerophosphate (didodecanoyl, n-C12:0) + 0.335891 prot_P0A924 -> Phosphatidylglycerol (didodecanoyl, n-C12:0) + Phosphate in the cytosol. Phosphatidylglycerol phosphate phosphatase (n-C14:0) (EC 3.1.3.27), encoded by pgpB.
- H2O + Phosphatidylglycerophosphate (ditetradecanoyl, n-C14:0) + 0.406662 prot_P0A924 -> Phosphatidylglycerol (ditetradecanoyl, n-C14:0) + Phosphate in the cytosol. Phosphatidylglycerol phosphate phosphatase (n-C14:0), encoded by pgpB.
- H2O + Phosphatidylglycerophosphate (ditetradec-7-enoyl, n-C14:1) + 0.341424 prot_P0A924 -> Phosphatidylglycerol (ditetradec-7-enoyl, n-C14:1) + Phosphate in the cytosol. Phosphatidylglycerol phosphate phosphatase (n-C14:1), encoded by pgpB.
- H2O + Phosphatidylglycerophosphate (dihexadecanoyl, n-C16:0) + 0.335891 prot_P0A924 -> Phosphatidylglycerol (dihexadecanoyl, n-C16:0) + Phosphate in the cytosol. Phosphatidylglycerol phosphate phosphatase (n-C16:0) (EC 3.1.3.27), encoded by pgpB.
- H2O + Phosphatidylglycerophosphate (dihexadec-9-enoyl, n-C16:1) + 0.335891 prot_P0A924 -> Phosphatidylglycerol (dihexadec-9-enoyl, n-C16:1) + Phosphate in the cytosol. Phosphatidylglycerol phosphate phosphatase (n-C16:1) (EC 3.1.3.27), encoded by pgpB.
- H2O + Phosphatidylglycerophosphate (dioctadecanoyl, n-C18:0) + 0.335891 prot_P0A924 -> Phosphatidylglycerol (dioctadecanoyl, n-C18:0) + Phosphate in the cytosol. Phosphatidylglycerol phosphate phosphatase (n-C18:0) (EC 3.1.3.27), encoded by pgpB.
- H2O + Phosphatidylglycerophosphate (dioctadec-11-enoyl, n-C18:1) + 0.335891 prot_P0A924 -> Phosphatidylglycerol (dioctadec-11-enoyl, n-C18:1) + Phosphate in the cytosol. Phosphatidylglycerol phosphate phosphatase (n-C18:1) (EC 3.1.3.27), encoded by pgpB.
- H2O + Undecaprenyl diphosphate + 0.89571 prot_P0A924 -> H+ + Phosphate + Undecaprenyl phosphate in the cytosol. Undecaprenyl-diphosphatase, encoded by pgpB.
- prot_pool -> prot_P08244 in the cytosol. usage_prot_P08244, no gene assigned.
- prot_pool -> prot_P77334 in the cytosol. usage_prot_P77334, no gene assigned.
- prot_pool -> prot_P0AEK4 in the cytosol. usage_prot_P0AEK4, no gene assigned.
- prot_pool -> prot_P0AAH4 in the cytosol. usage_prot_P0AAH4, no gene assigned.
- prot_pool -> prot_P76037 in the cytosol. usage_prot_P76037, no gene assigned.
- prot_pool -> prot_P78061 in the cytosol. usage_prot_P78061, no gene assigned.
- prot_pool -> prot_P76038 in the cytosol. usage_prot_P76038, no gene assigned.
- prot_pool -> prot_P23883 in the cytosol. usage_prot_P23883, no gene assigned.
- prot_pool -> prot_P37906 in the cytosol. usage_prot_P37906, no gene assigned.
- prot_pool -> prot_P50457 in the cytosol. usage_prot_P50457, no gene assigned.
- prot_pool -> prot_P23857 in the cytosol. usage_prot_P23857, no gene assigned.
- prot_pool -> prot_P77366 in the cytosol. usage_prot_P77366, no gene assigned.
- prot_pool -> prot_P51981 in the cytosol. usage_prot_P51981, no gene assigned.
- prot_pool -> prot_P0ACV6 in the cytosol. usage_prot_P0ACV6, no gene assigned.
- prot_pool -> prot_P77348 in the cytosol. usage_prot_P77348, no gene assigned.
- prot_pool -> prot_P0AEB5 in the cytosol. usage_prot_P0AEB5, no gene assigned.
- prot_pool -> prot_P46133 in the cytosol. usage_prot_P46133, no gene assigned.
- prot_pool -> prot_P76052 in the cytosol. usage_prot_P76052, no gene assigned.
- prot_pool -> prot_P77357 in the cytosol. usage_prot_P77357, no gene assigned.
- prot_pool -> prot_P77302 in the cytosol. usage_prot_P77302, no gene assigned.
- 2 GTP + 0.437031 prot_P77302 -> Cyclic diguanosine monophosphate + 2 Diphosphate in the cytosol. Diguanylate cyclase, encoded by dgcM.
- prot_pool -> prot_P23849 in the cytosol. usage_prot_P23849, no gene assigned.
- prot_pool -> prot_P77747 in the cytosol. usage_prot_P77747, no gene assigned.
- prot_pool -> prot_P52647 in the cytosol. usage_prot_P52647, no gene assigned.
- prot_pool -> prot_P52643 in the cytosol. usage_prot_P52643, no gene assigned.
- prot_pool -> prot_P80668 in the cytosol. usage_prot_P80668, no gene assigned.
- prot_pool -> prot_P46883 in the cytosol. usage_prot_P46883, no gene assigned.
- prot_pool -> prot_P77455 in the cytosol. usage_prot_P77455, no gene assigned.
- prot_pool -> prot_P76077 in the cytosol. usage_prot_P76077, no gene assigned.
- prot_pool -> prot_P76078 in the cytosol. usage_prot_P76078, no gene assigned.
- prot_pool -> prot_P76079 in the cytosol. usage_prot_P76079, no gene assigned.
- prot_pool -> prot_P76080 in the cytosol. usage_prot_P76080, no gene assigned.
- prot_pool -> prot_P76081 in the cytosol. usage_prot_P76081, no gene assigned.
- prot_pool -> prot_P76082 in the cytosol. usage_prot_P76082, no gene assigned.
- prot_pool -> prot_P77467 in the cytosol. usage_prot_P77467, no gene assigned.
- prot_pool -> prot_P76083 in the cytosol. usage_prot_P76083, no gene assigned.
- prot_pool -> prot_P76084 in the cytosol. usage_prot_P76084, no gene assigned.
- prot_pool -> prot_P0C7L2 in the cytosol. usage_prot_P0C7L2, no gene assigned.
- prot_pool -> prot_P76085 in the cytosol. usage_prot_P76085, no gene assigned.
- prot_pool -> prot_P77181 in the cytosol. usage_prot_P77181, no gene assigned.
- prot_pool -> prot_P25553 in the cytosol. usage_prot_P25553, no gene assigned.
- prot_pool -> prot_P25397 in the cytosol. usage_prot_P25397, no gene assigned.
- S-Adenosyl-L-methionine + Tellurite + 1.71844 prot_P25397 -> S-Adenosyl-L-homocysteine + Methanetelluronate in the cytosol. Tellurite methyltransferase, encoded by tehB.
- prot_pool -> prot_P76108 in the cytosol. usage_prot_P76108, no gene assigned.
- ATP [cytosol] + H2O [cytosol] + Putrescine [periplasm] + 39.162 prot_P76108 [cytosol] + 68.5944 prot_P77795 [cytosol] + 31.8148 prot_P77156 [cytosol] + 26.5944 prot_P0AFR9 [cytosol] -> ADP [cytosol] + H+ [cytosol] + Phosphate [cytosol] + Putrescine [cytosol]. Putrescine transport via ABC system (periplasm) (EC 3.6.3.31), encoded by ydcS and ydcU and ydcT and ydcV.
- ATP [cytosol] + H2O [cytosol] + Spermidine [periplasm] + 39.162 prot_P76108 [cytosol] + 68.5944 prot_P77795 [cytosol] + 31.8148 prot_P77156 [cytosol] + 26.5944 prot_P0AFR9 [cytosol] -> ADP [cytosol] + H+ [cytosol] + Phosphate [cytosol] + Spermidine [cytosol]. Spermidine transport via ABC system (periplasm) (EC 3.6.3.31), encoded by ydcV and ydcU and ydcT and ydcS.
- prot_pool -> prot_P77795 in the cytosol. usage_prot_P77795, no gene assigned.
- prot_pool -> prot_P77156 in the cytosol. usage_prot_P77156, no gene assigned.
- prot_pool -> prot_P0AFR9 in the cytosol. usage_prot_P0AFR9, no gene assigned.
- prot_pool -> prot_P77674 in the cytosol. usage_prot_P77674, no gene assigned.
- prot_pool -> prot_P76112 in the cytosol. usage_prot_P76112, no gene assigned.
- prot_pool -> prot_P76113 in the cytosol. usage_prot_P76113, no gene assigned.
- prot_pool -> prot_P77610 in the cytosol. usage_prot_P77610, no gene assigned.
- prot_pool -> prot_P77567 in the cytosol. usage_prot_P77567, no gene assigned.
- prot_pool -> prot_P0AF32 in the cytosol. usage_prot_P0AF32, no gene assigned.
- 2 H+ [cytosol] + Nitrate [cytosol] + Ubiquinol-8 [cytosol] + 0.106283 prot_P0AF32 [cytosol] + 0.106867 prot_P19317 [cytosol] + 0.239208 prot_P19318 [cytosol] + 0.572823 prot_P19319 [cytosol] -> H2O [cytosol] + 2 H+ [periplasm] + Nitrite [cytosol] + Ubiquinone-8 [cytosol]. Nitrate reductase (Ubiquinol-8) (periplasm), encoded by narY and narZ and narW and narV.
- prot_pool -> prot_P19317 in the cytosol. usage_prot_P19317, no gene assigned.
- prot_pool -> prot_P19318 in the cytosol. usage_prot_P19318, no gene assigned.
- prot_pool -> prot_P19319 in the cytosol. usage_prot_P19319, no gene assigned.
- prot_pool -> prot_P37758 in the cytosol. usage_prot_P37758, no gene assigned.
- prot_pool -> prot_P46136 in the cytosol. usage_prot_P46136, no gene assigned.
- prot_pool -> prot_P24183 in the cytosol. usage_prot_P24183, no gene assigned.
- Formate [periplasm] + 2 H+ [cytosol] + Ubiquinone-8 [cytosol] + 7.84465 prot_P24183 [cytosol] + 2.23882 prot_P0AAJ3 [cytosol] + 1.76167 prot_P0AEK7 [cytosol] -> CO2 [periplasm] + H+ [periplasm] + Ubiquinol-8 [cytosol]. Formate dehydrogenase (quinone-8) (periplasm), encoded by fdnG and fdnI and fdnH.
- prot_pool -> prot_P0AAJ3 in the cytosol. usage_prot_P0AAJ3, no gene assigned.
- prot_pool -> prot_P0AEK7 in the cytosol. usage_prot_P0AEK7, no gene assigned.
- prot_pool -> prot_P39451 in the cytosol. usage_prot_P39451, no gene assigned.
- prot_pool -> prot_P26616 in the cytosol. usage_prot_P26616, no gene assigned.
- prot_pool -> prot_P77622 in the cytosol. usage_prot_P77622, no gene assigned.
- D-Alanyl-D-alanine [periplasm] + ATP [cytosol] + H2O [cytosol] + 1.08743 prot_P77622 [cytosol] + 1.13389 prot_P77268 [cytosol] + 1.0042 prot_P77463 [cytosol] + 1.17299 prot_P77308 [cytosol] + 1.81048 prot_P76128 [cytosol] -> ADP [cytosol] + D-Alanyl-D-alanine [cytosol] + H+ [cytosol] + Phosphate [cytosol]. D-alanyl-D-alanine (DalaDala) transport via ABC system (periplasm), encoded by ddpA and ddpB and ddpF and ddpC and ddpD.
- prot_pool -> prot_P77268 in the cytosol. usage_prot_P77268, no gene assigned.
- prot_pool -> prot_P77463 in the cytosol. usage_prot_P77463, no gene assigned.
- prot_pool -> prot_P77308 in the cytosol. usage_prot_P77308, no gene assigned.
- prot_pool -> prot_P76128 in the cytosol. usage_prot_P76128, no gene assigned.
- prot_pool -> prot_P77790 in the cytosol. usage_prot_P77790, no gene assigned.
- prot_pool -> prot_P76129 in the cytosol. usage_prot_P76129, no gene assigned.
- CAMP + H2O + 0.0442191 prot_P76129 -> AMP + H+ in the cytosol. 3',5'-cyclic-nucleotide phosphodiesterase (EC 3.1.4.53, 3.1.4.17), encoded by dosP.
- prot_pool -> prot_P0AA89 in the cytosol. usage_prot_P0AA89, no gene assigned.
- 2 GTP + 738.583 prot_P0AA89 -> Cyclic diguanosine monophosphate + 2 Diphosphate in the cytosol. Diguanylate cyclase, encoded by dosC.
- prot_pool -> prot_P63235 in the cytosol. usage_prot_P63235, no gene assigned.
- prot_pool -> prot_P69910 in the cytosol. usage_prot_P69910, no gene assigned.
- prot_pool -> prot_P77432 in the cytosol. usage_prot_P77432, no gene assigned.
- prot_pool -> prot_P77257 in the cytosol. usage_prot_P77257, no gene assigned.
- prot_pool -> prot_P77672 in the cytosol. usage_prot_P77672, no gene assigned.
- prot_pool -> prot_P0AFS1 in the cytosol. usage_prot_P0AFS1, no gene assigned.
- prot_pool -> prot_P76142 in the cytosol. usage_prot_P76142, no gene assigned.
- prot_pool -> prot_P76143 in the cytosol. usage_prot_P76143, no gene assigned.
- prot_pool -> prot_P64461 in the cytosol. usage_prot_P64461, no gene assigned.
- prot_pool -> prot_P76145 in the cytosol. usage_prot_P76145, no gene assigned.
- prot_pool -> prot_P0A6L7 in the cytosol. usage_prot_P0A6L7, no gene assigned.
- prot_pool -> prot_P0A6W0 in the cytosol. usage_prot_P0A6W0, no gene assigned.
- L-Glutamine + H2O + 0.0921782 prot_P0A6W0 -> L-Glutamate + Ammonium in the cytosol. Glutaminase (EC 6.3.5.2, 4.3.3.6, 6.3.5.5, 1.4.7.1, 6.3.5.4, 3.5.1.2, 6.3.4.2, 1.4.1.13, 3.5.1.38), encoded by glsB.
- prot_pool -> prot_P76149 in the cytosol. usage_prot_P76149, no gene assigned.
- prot_pool -> prot_P31122 in the cytosol. usage_prot_P31122, no gene assigned.
- prot_pool -> prot_P31125 in the cytosol. usage_prot_P31125, no gene assigned.
- prot_pool -> prot_P31129 in the cytosol. usage_prot_P31129, no gene assigned.
- 2 GTP + 0.318591 prot_P31129 -> Cyclic diguanosine monophosphate + 2 Diphosphate in the cytosol. Diguanylate cyclase, encoded by dgcZ.
- prot_pool -> prot_P39831 in the cytosol. usage_prot_P39831, no gene assigned.
- H+ + Malonate semialdehyde + Nicotinamide adenine dinucleotide phosphate - reduced + 1.1556 prot_P39831 -> 3-Hydroxypropanoate + Nicotinamide adenine dinucleotide phosphate in the cytosol. Malonic semialdehyde reductase (EC 1.1.1.298, 1.1.1.-), encoded by ydfG.
- prot_pool -> prot_P0A951 in the cytosol. usage_prot_P0A951, no gene assigned.
- prot_pool -> prot_P77374 in the cytosol. usage_prot_P77374, no gene assigned.
- prot_pool -> prot_P77783 in the cytosol. usage_prot_P77783, no gene assigned.
- prot_pool -> prot_P0AAJ1 in the cytosol. usage_prot_P0AAJ1, no gene assigned.
- prot_pool -> prot_P76173 in the cytosol. usage_prot_P76173, no gene assigned.
- prot_pool -> prot_P69210 in the cytosol. usage_prot_P69210, no gene assigned.
- prot_pool -> prot_P69212 in the cytosol. usage_prot_P69212, no gene assigned.
- prot_pool -> prot_P0AFS5 in the cytosol. usage_prot_P0AFS5, no gene assigned.
- prot_pool -> prot_P0AB67 in the cytosol. usage_prot_P0AB67, no gene assigned.
- prot_pool -> prot_P07001 in the cytosol. usage_prot_P07001, no gene assigned.
- prot_pool -> prot_P0AAE5 in the cytosol. usage_prot_P0AAE5, no gene assigned.
- prot_pool -> prot_P0AFS3 in the cytosol. usage_prot_P0AFS3, no gene assigned.
- prot_pool -> prot_P05042 in the cytosol. usage_prot_P05042, no gene assigned.
- prot_pool -> prot_P0AC33 in the cytosol. usage_prot_P0AC33, no gene assigned.
- prot_pool -> prot_P00946 in the cytosol. usage_prot_P00946, no gene assigned.
- prot_pool -> prot_P0CE44 in the cytosol. usage_prot_P0CE44, no gene assigned.
- prot_pool -> prot_P05804 in the cytosol. usage_prot_P05804, no gene assigned.
- prot_pool -> prot_P0AET8 in the cytosol. usage_prot_P0AET8, no gene assigned.
- prot_pool -> prot_P19642 in the cytosol. usage_prot_P19642, no gene assigned.
- prot_pool -> prot_P23256 in the cytosol. usage_prot_P23256, no gene assigned.
- L-Cystathionine + H2O + 0.153453 prot_P23256 -> L-Homocysteine + Ammonium + Pyruvate in the cytosol. Cystathionine b-lyase (EC 4.4.1.8), encoded by malY.
- 5-Methyltetrahydrofolate + L-Homocysteine + 4.53505 prot_P13009 -> H+ + L-Methionine + 5,6,7,8-Tetrahydrofolate in the cytosol. Methionine synthase (EC 2.1.1.13), encoded by metH.
- 5-Methyltetrahydrofolate + L-Homocysteine + 2.8236 prot_P25665 -> H+ + L-Methionine + 5,6,7,8-Tetrahydrofolate in the cytosol. Methionine synthase (EC 2.1.1.13), encoded by metE.
- prot_pool -> prot_P22333 in the cytosol. usage_prot_P22333, no gene assigned.
- prot_pool -> prot_P77304 in the cytosol. usage_prot_P77304, no gene assigned.
- prot_pool -> prot_P77150 in the cytosol. usage_prot_P77150, no gene assigned.
- prot_pool -> prot_P0AFI7 in the cytosol. usage_prot_P0AFI7, no gene assigned.
- prot_pool -> prot_P77570 in the cytosol. usage_prot_P77570, no gene assigned.
- prot_pool -> prot_P0AGD1 in the cytosol. usage_prot_P0AGD1, no gene assigned.
- prot_pool -> prot_P0AC81 in the cytosol. usage_prot_P0AC81, no gene assigned.
- prot_pool -> prot_P0AC69 in the cytosol. usage_prot_P0AC69, no gene assigned.
- prot_pool -> prot_P76190 in the cytosol. usage_prot_P76190, no gene assigned.
- prot_pool -> prot_P0AGD3 in the cytosol. usage_prot_P0AGD3, no gene assigned.
- 2 H+ + 2 Superoxide anion + 5.90722e-05 prot_P0AGD3 -> Hydrogen peroxide + O2 in the cytosol. Superoxide dismutase (EC 1.15.1.1), encoded by sodB.
- prot_pool -> prot_P0A9H7 in the cytosol. usage_prot_P0A9H7, no gene assigned.
- prot_pool -> prot_P0AFU8 in the cytosol. usage_prot_P0AFU8, no gene assigned.
- prot_pool -> prot_P0AD61 in the cytosol. usage_prot_P0AD61, no gene assigned.
- ADP + H+ + Phosphoenolpyruvate + 0.00439806 prot_P0AD61 -> ATP + Pyruvate in the cytosol. Pyruvate kinase (EC 2.7.1.40), encoded by pykF.
- prot_pool -> prot_P69776 in the cytosol. usage_prot_P69776, no gene assigned.
- prot_pool -> prot_P76193 in the cytosol. usage_prot_P76193, no gene assigned.
- prot_pool -> prot_P76194 in the cytosol. usage_prot_P76194, no gene assigned.
- prot_pool -> prot_P77444 in the cytosol. usage_prot_P77444, no gene assigned.
- 3-Sulfino-L-alanine + 2 H+ + 0.0558497 prot_P77444 -> L-Alanine + Sulfur dioxide in the cytosol. L-cysteine sulfinic acid desulfurase (EC 4.1.1.12, 4.4.1.1), encoded by sufS.
- prot_pool -> prot_P77689 in the cytosol. usage_prot_P77689, no gene assigned.
- prot_pool -> prot_P77499 in the cytosol. usage_prot_P77499, no gene assigned.
- prot_pool -> prot_P77522 in the cytosol. usage_prot_P77522, no gene assigned.
- prot_pool -> prot_P77667 in the cytosol. usage_prot_P77667, no gene assigned.
- prot_pool -> prot_P77781 in the cytosol. usage_prot_P77781, no gene assigned.
- prot_pool -> prot_P0A6D5 in the cytosol. usage_prot_P0A6D5, no gene assigned.
- 3-Dehydroshikimate + H+ + Nicotinamide adenine dinucleotide phosphate - reduced + 36.1435 prot_P0A6D5 -> Nicotinamide adenine dinucleotide phosphate + Shikimate in the cytosol. Shikimate dehydrogenase (EC 1.1.1.25, 1.1.1.282), encoded by ydiB.
- Nicotinamide adenine dinucleotide phosphate + Shikimate + 0.0344749 prot_P15770 -> 3-Dehydroshikimate + H+ + Nicotinamide adenine dinucleotide phosphate - reduced in the cytosol. Shikimate dehydrogenase (reversible) (EC 1.1.1.25, 1.1.1.282), encoded by aroE.
- 3-Dehydroshikimate + H+ + Nicotinamide adenine dinucleotide phosphate - reduced + 0.0344749 prot_P15770 -> Nicotinamide adenine dinucleotide phosphate + Shikimate in the cytosol. Shikimate dehydrogenase (EC 1.1.1.25, 1.1.1.282), encoded by aroE.
- Nicotinamide adenine dinucleotide phosphate + Shikimate + 36.1435 prot_P0A6D5 -> 3-Dehydroshikimate + H+ + Nicotinamide adenine dinucleotide phosphate - reduced in the cytosol. Shikimate dehydrogenase (reversible) (EC 1.1.1.25, 1.1.1.282), encoded by ydiB.
- ATP + Shikimate + 0.0971576 prot_P0A6D7 -> ADP + H+ + Shikimate 5-phosphate in the cytosol. Shikimate kinase (EC 2.7.1.71), encoded by aroK.
- prot_pool -> prot_P05194 in the cytosol. usage_prot_P05194, no gene assigned.
- prot_pool -> prot_P37766 in the cytosol. usage_prot_P37766, no gene assigned.
- prot_pool -> prot_P0A9U8 in the cytosol. usage_prot_P0A9U8, no gene assigned.
- prot_pool -> prot_P38135 in the cytosol. usage_prot_P38135, no gene assigned.
- ATP [cytosol] + Coenzyme A [cytosol] + Decanoate (n-C10:0) [periplasm] + H+ [periplasm] + 0.38974 prot_P38135 [cytosol] -> AMP [cytosol] + Decanoyl-CoA (n-C10:0CoA) [cytosol] + H+ [cytosol] + Diphosphate [cytosol]. Fatty-acid-CoA ligase (decanoate transport via vectoral Co-A coupling), encoded by fadK.
- ATP [cytosol] + Coenzyme A [cytosol] + Dodecanoate (n-C12:0) [periplasm] + H+ [periplasm] + 0.38974 prot_P38135 [cytosol] -> AMP [cytosol] + Dodecanoyl-CoA (n-C12:0CoA) [cytosol] + H+ [cytosol] + Diphosphate [cytosol]. Fatty-acid-CoA ligase (dodecanoate transport via vectoral Co-A coupling), encoded by fadK.
- ATP [cytosol] + Coenzyme A [cytosol] + H+ [periplasm] + Tetradecanoate (n-C14:0) [periplasm] + 0.38974 prot_P38135 [cytosol] -> AMP [cytosol] + H+ [cytosol] + Diphosphate [cytosol] + Tetradecanoyl-CoA (n-C14:0CoA) [cytosol]. Fatty-acid-CoA ligase (tetradecanoate transport via vectoral Co-A coupling), encoded by fadK.
- ATP [cytosol] + Coenzyme A [cytosol] + H+ [periplasm] + Tetradecenoate (n-C14:1) [periplasm] + 0.38974 prot_P38135 [cytosol] -> AMP [cytosol] + H+ [cytosol] + Diphosphate [cytosol] + Tetradecenoyl-CoA (n-C14:1CoA) [cytosol]. Fatty-acid-CoA ligase (tetradecenoate transport via vectoral Co-A coupling), encoded by fadK.
- ATP [cytosol] + Coenzyme A [cytosol] + H+ [periplasm] + Hexadecanoate (n-C16:0) [periplasm] + 0.38974 prot_P38135 [cytosol] -> AMP [cytosol] + H+ [cytosol] + Palmitoyl-CoA (n-C16:0CoA) [cytosol] + Diphosphate [cytosol]. Fatty-acid-CoA ligase (hexadecanoate transport via vectoral Co-A coupling), encoded by fadK.
- ATP [cytosol] + Coenzyme A [cytosol] + H+ [periplasm] + Hexadecenoate (n-C16:1) [periplasm] + 0.38974 prot_P38135 [cytosol] -> AMP [cytosol] + H+ [cytosol] + Hexadecenoyl-CoA (n-C16:1CoA) [cytosol] + Diphosphate [cytosol]. Fatty-acid-CoA ligase (hexadecenoate transport via vectoral Co-A coupling), encoded by fadK.
- ATP [cytosol] + Coenzyme A [cytosol] + H+ [periplasm] + Octadecanoate (n-C18:0) [periplasm] + 0.38974 prot_P38135 [cytosol] -> AMP [cytosol] + H+ [cytosol] + Diphosphate [cytosol] + Stearoyl-CoA (n-C18:0CoA) [cytosol]. Fatty-acid-CoA ligase (octadecanoate transport via vectoral Co-A coupling), encoded by fadK.
- ATP [cytosol] + Coenzyme A [cytosol] + H+ [periplasm] + Octadecenoate (n-C18:1) [periplasm] + 0.38974 prot_P38135 [cytosol] -> AMP [cytosol] + H+ [cytosol] + Octadecenoyl-CoA (n-C18:1CoA) [cytosol] + Diphosphate [cytosol]. Fatty-acid-CoA ligase (octadecenoate transport via vectoral Co-A coupling), encoded by fadK.
- ATP [cytosol] + Coenzyme A [cytosol] + H+ [periplasm] + Hexanoate (n-C6:0) [periplasm] + 0.38974 prot_P38135 [cytosol] -> AMP [cytosol] + H+ [cytosol] + Hexanoyl-CoA (n-C6:0CoA) [cytosol] + Diphosphate [cytosol]. Fatty-acid-CoA ligase (hexanoate transport via vectoral Co-A coupling), encoded by fadK.
- ATP [cytosol] + Coenzyme A [cytosol] + H+ [periplasm] + Octanoate (n-C8:0) [periplasm] + 0.38974 prot_P38135 [cytosol] -> AMP [cytosol] + H+ [cytosol] + Octanoyl-CoA (n-C8:0CoA) [cytosol] + Diphosphate [cytosol]. Fatty-acid-CoA ligase (octanoate transport via vectoral Co-A coupling), encoded by fadK.
- prot_pool -> prot_P23538 in the cytosol. usage_prot_P23538, no gene assigned.
- prot_pool -> prot_P00887 in the cytosol. usage_prot_P00887, no gene assigned.
- prot_pool -> prot_P06611 in the cytosol. usage_prot_P06611, no gene assigned.
- prot_pool -> prot_P06610 in the cytosol. usage_prot_P06610, no gene assigned.
- prot_pool -> prot_P06609 in the cytosol. usage_prot_P06609, no gene assigned.
- prot_pool -> prot_P06999 in the cytosol. usage_prot_P06999, no gene assigned.
- prot_pool -> prot_P77247 in the cytosol. usage_prot_P77247, no gene assigned.
- 2 Deoxy D glucose 6 phosphate + H2O + 0.0928684 prot_P77247 -> 2 Deoxy D glucose + Phosphate in the cytosol. 2 deoxyglucose 6 phosphatase (EC 3.1.3.68), encoded by hxpB.
- H2O + D-Mannose 6-phosphate + 0.351563 prot_P77247 -> D-Mannose + Phosphate in the cytosol. Mannose 6-phosphate phosphatase, encoded by hxpB.
- prot_pool -> prot_P21179 in the cytosol. usage_prot_P21179, no gene assigned.
- 2 Hydrogen peroxide + 0.000899177 prot_P21179 -> 2 H2O + O2 in the cytosol. Catalase (EC 1.11.1.21, 1.11.1.6), encoded by katE.
- prot_pool -> prot_P37794 in the cytosol. usage_prot_P37794, no gene assigned.
- prot_pool -> prot_P17411 in the cytosol. usage_prot_P17411, no gene assigned.
- 6-Phospho-beta-D-glucosyl-(1,4)-D-glucose + H2O + 0.0697501 prot_P17411 -> D-Glucose 6-phosphate + D-Glucose in the cytosol. 6-phospho-beta-glucosidase, encoded by chbF.
- prot_pool -> prot_P69791 in the cytosol. usage_prot_P69791, no gene assigned.
- Cellobiose [extracellular space] + Phosphoenolpyruvate [cytosol] + 0.0165666 prot_P69791 [cytosol] + 0.0628096 prot_P17334 [cytosol] + 0.0148499 prot_P69795 [cytosol] + 0.0118506 prot_P0AA04 [cytosol] + 0.0826017 prot_P08839 [cytosol] -> 6-Phospho-beta-D-glucosyl-(1,4)-D-glucose [cytosol] + Pyruvate [cytosol]. Cellobiose transport via PEPPyr PTS, encoded by ptsI and chbB and chbC and chbA and ptsH.
- 6-Phospho-beta-D-glucosyl-(1,4)-D-glucose + H2O + 0.0744753 prot_P24240 -> D-Glucose 6-phosphate + D-Glucose in the cytosol. 6-phospho-beta-glucosidase, encoded by ascB.
- 6-Phospho-beta-D-glucosyl-(1,4)-D-glucose + H2O + 0.0734065 prot_P11988 -> D-Glucose 6-phosphate + D-Glucose in the cytosol. 6-phospho-beta-glucosidase, encoded by bglB.
- prot_pool -> prot_P17334 in the cytosol. usage_prot_P17334, no gene assigned.
- prot_pool -> prot_P69795 in the cytosol. usage_prot_P69795, no gene assigned.
- prot_pool -> prot_P18843 in the cytosol. usage_prot_P18843, no gene assigned.
- prot_pool -> prot_P76215 in the cytosol. usage_prot_P76215, no gene assigned.
- prot_pool -> prot_P76216 in the cytosol. usage_prot_P76216, no gene assigned.
- prot_pool -> prot_P76217 in the cytosol. usage_prot_P76217, no gene assigned.
- prot_pool -> prot_P0AE37 in the cytosol. usage_prot_P0AE37, no gene assigned.
- prot_pool -> prot_P77581 in the cytosol. usage_prot_P77581, no gene assigned.
- prot_pool -> prot_P77788 in the cytosol. usage_prot_P77788, no gene assigned.
- prot_pool -> prot_P00370 in the cytosol. usage_prot_P00370, no gene assigned.
- prot_pool -> prot_P16456 in the cytosol. usage_prot_P16456, no gene assigned.
- prot_pool -> prot_P0A962 in the cytosol. usage_prot_P0A962, no gene assigned.
- prot_pool -> prot_P21369 in the cytosol. usage_prot_P21369, no gene assigned.
- prot_pool -> prot_P77256 in the cytosol. usage_prot_P77256, no gene assigned.
- prot_pool -> prot_P0A746 in the cytosol. usage_prot_P0A746, no gene assigned.
- prot_pool -> prot_P0A9B2 in the cytosol. usage_prot_P0A9B2, no gene assigned.
- prot_pool -> prot_P76234 in the cytosol. usage_prot_P76234, no gene assigned.
- H+ + Methylglyoxal + Nicotinamide adenine dinucleotide phosphate - reduced + 2.32635 prot_P76234 -> Acetol cytosol + Nicotinamide adenine dinucleotide phosphate in the cytosol. Aldose reductase (methylglyoxal) (EC 1.1.1.-), encoded by yeaE.
- prot_pool -> prot_P76245 in the cytosol. usage_prot_P76245, no gene assigned.
- 2 GTP + 0.362649 prot_P76245 -> Cyclic diguanosine monophosphate + 2 Diphosphate in the cytosol. Diguanylate cyclase, encoded by dgcP.
- prot_pool -> prot_P76249 in the cytosol. usage_prot_P76249, no gene assigned.
- prot_pool -> prot_P76251 in the cytosol. usage_prot_P76251, no gene assigned.
- 3-Carboxy-2-hydroxy-4-methylpentanoate + Nicotinamide adenine dinucleotide + 0.15998 prot_P76251 -> 3-Carboxy-4-methyl-2-oxopentanoate + H+ + Nicotinamide adenine dinucleotide - reduced in the cytosol. 3-isopropylmalate dehydrogenase (EC 1.1.1.85), encoded by dmlA.
- prot_pool -> prot_P0ABD1 in the cytosol. usage_prot_P0ABD1, no gene assigned.
- prot_pool -> prot_P69451 in the cytosol. usage_prot_P69451, no gene assigned.
- ATP [cytosol] + Coenzyme A [cytosol] + Decanoate (n-C10:0) [periplasm] + H+ [periplasm] + 597.05 prot_P69451 [cytosol] -> AMP [cytosol] + Decanoyl-CoA (n-C10:0CoA) [cytosol] + H+ [cytosol] + Diphosphate [cytosol]. Fatty-acid-CoA ligase (decanoate transport via vectoral Co-A coupling), encoded by fadD.
- ATP [cytosol] + Coenzyme A [cytosol] + Dodecanoate (n-C12:0) [periplasm] + H+ [periplasm] + 597.05 prot_P69451 [cytosol] -> AMP [cytosol] + Dodecanoyl-CoA (n-C12:0CoA) [cytosol] + H+ [cytosol] + Diphosphate [cytosol]. Fatty-acid-CoA ligase (dodecanoate transport via vectoral Co-A coupling), encoded by fadD.
- ATP [cytosol] + Coenzyme A [cytosol] + H+ [periplasm] + Tetradecanoate (n-C14:0) [periplasm] + 597.05 prot_P69451 [cytosol] -> AMP [cytosol] + H+ [cytosol] + Diphosphate [cytosol] + Tetradecanoyl-CoA (n-C14:0CoA) [cytosol]. Fatty-acid-CoA ligase (tetradecanoate transport via vectoral Co-A coupling), encoded by fadD.
- ATP [cytosol] + Coenzyme A [cytosol] + H+ [periplasm] + Tetradecenoate (n-C14:1) [periplasm] + 597.05 prot_P69451 [cytosol] -> AMP [cytosol] + H+ [cytosol] + Diphosphate [cytosol] + Tetradecenoyl-CoA (n-C14:1CoA) [cytosol]. Fatty-acid-CoA ligase (tetradecenoate transport via vectoral Co-A coupling), encoded by fadD.
- ATP [cytosol] + Coenzyme A [cytosol] + H+ [periplasm] + Hexadecanoate (n-C16:0) [periplasm] + 597.05 prot_P69451 [cytosol] -> AMP [cytosol] + H+ [cytosol] + Palmitoyl-CoA (n-C16:0CoA) [cytosol] + Diphosphate [cytosol]. Fatty-acid-CoA ligase (hexadecanoate transport via vectoral Co-A coupling), encoded by fadD.
- ATP [cytosol] + Coenzyme A [cytosol] + H+ [periplasm] + Hexadecenoate (n-C16:1) [periplasm] + 597.05 prot_P69451 [cytosol] -> AMP [cytosol] + H+ [cytosol] + Hexadecenoyl-CoA (n-C16:1CoA) [cytosol] + Diphosphate [cytosol]. Fatty-acid-CoA ligase (hexadecenoate transport via vectoral Co-A coupling), encoded by fadD.
- ATP [cytosol] + Coenzyme A [cytosol] + H+ [periplasm] + Octadecanoate (n-C18:0) [periplasm] + 597.05 prot_P69451 [cytosol] -> AMP [cytosol] + H+ [cytosol] + Diphosphate [cytosol] + Stearoyl-CoA (n-C18:0CoA) [cytosol]. Fatty-acid-CoA ligase (octadecanoate transport via vectoral Co-A coupling), encoded by fadD.
- ATP [cytosol] + Coenzyme A [cytosol] + H+ [periplasm] + Octadecenoate (n-C18:1) [periplasm] + 597.05 prot_P69451 [cytosol] -> AMP [cytosol] + H+ [cytosol] + Octadecenoyl-CoA (n-C18:1CoA) [cytosol] + Diphosphate [cytosol]. Fatty-acid-CoA ligase (octadecenoate transport via vectoral Co-A coupling), encoded by fadD.
- ATP [cytosol] + Coenzyme A [cytosol] + H+ [periplasm] + Hexanoate (n-C6:0) [periplasm] + 597.05 prot_P69451 [cytosol] -> AMP [cytosol] + H+ [cytosol] + Hexanoyl-CoA (n-C6:0CoA) [cytosol] + Diphosphate [cytosol]. Fatty-acid-CoA ligase (hexanoate transport via vectoral Co-A coupling), encoded by fadD.
- ATP [cytosol] + Coenzyme A [cytosol] + H+ [periplasm] + Octanoate (n-C8:0) [periplasm] + 597.05 prot_P69451 [cytosol] -> AMP [cytosol] + H+ [cytosol] + Octanoyl-CoA (n-C8:0CoA) [cytosol] + Diphosphate [cytosol]. Fatty-acid-CoA ligase (octanoate transport via vectoral Co-A coupling), encoded by fadD.
- prot_pool -> prot_P05041 in the cytosol. usage_prot_P05041, no gene assigned.
- prot_pool -> prot_P43337 in the cytosol. usage_prot_P43337, no gene assigned.
- prot_pool -> prot_P16095 in the cytosol. usage_prot_P16095, no gene assigned.
- L-Serine + 0.0249729 prot_P16095 -> Ammonium + Pyruvate in the cytosol. L-serine deaminase (EC 4.3.1.15, 4.3.1.19, 4.3.1.17), encoded by sdaA.
- prot_pool -> prot_P69797 in the cytosol. usage_prot_P69797, no gene assigned.
- D-Glucose [periplasm] + Phosphoenolpyruvate [cytosol] + 0.000885392 prot_P69797 [cytosol] + 0.000698148 prot_P69801 [cytosol] + 0.000781994 prot_P69805 [cytosol] + 0.000230367 prot_P0AA04 [cytosol] + 0.00160572 prot_P08839 [cytosol] -> D-Glucose 6-phosphate [cytosol] + Pyruvate [cytosol]. D-glucose transport via PEP:Pyr PTS (periplasm), encoded by manZ and ptsH and manY and manX and ptsI.
- prot_pool -> prot_P69801 in the cytosol. usage_prot_P69801, no gene assigned.
- prot_pool -> prot_P69805 in the cytosol. usage_prot_P69805, no gene assigned.
- prot_pool -> prot_P76264 in the cytosol. usage_prot_P76264, no gene assigned.
- prot_pool -> prot_P76270 in the cytosol. usage_prot_P76270, no gene assigned.
- prot_pool -> prot_P33221 in the cytosol. usage_prot_P33221, no gene assigned.
- prot_pool -> prot_P0A955 in the cytosol. usage_prot_P0A955, no gene assigned.
- prot_pool -> prot_P0ADF6 in the cytosol. usage_prot_P0ADF6, no gene assigned.
- prot_pool -> prot_P0AC53 in the cytosol. usage_prot_P0AC53, no gene assigned.
- prot_pool -> prot_P21599 in the cytosol. usage_prot_P21599, no gene assigned.
- ADP + H+ + Phosphoenolpyruvate + 0.00445251 prot_P21599 -> ATP + Pyruvate in the cytosol. Pyruvate kinase (EC 2.7.1.40), encoded by pykA.
- prot_pool -> prot_P24205 in the cytosol. usage_prot_P24205, no gene assigned.
- prot_pool -> prot_P0AFS9 in the cytosol. usage_prot_P0AFS9, no gene assigned.
- prot_pool -> prot_P39172 in the cytosol. usage_prot_P39172, no gene assigned.
- prot_pool -> prot_P0A9X1 in the cytosol. usage_prot_P0A9X1, no gene assigned.
- prot_pool -> prot_P39832 in the cytosol. usage_prot_P39832, no gene assigned.
- prot_pool -> prot_P0AFC0 in the cytosol. usage_prot_P0AFC0, no gene assigned.
- 2-Amino-4-hydroxy-6-(erythro-1,2,3-trihydroxypropyl)dihydropteridine triphosphate + H2O + 0.414416 prot_P0AFC0 -> Dihydroneopterin monophosphate + H+ + Diphosphate in the cytosol. Dihydroneopterin triphosphate pyrophosphatase (EC 3.6.1.67), encoded by nudB.
- prot_pool -> prot_P76290 in the cytosol. usage_prot_P76290, no gene assigned.
- prot_pool -> prot_P46923 in the cytosol. usage_prot_P46923, no gene assigned.
- prot_pool -> prot_P52005 in the cytosol. usage_prot_P52005, no gene assigned.
- prot_pool -> prot_P31677 in the cytosol. usage_prot_P31677, no gene assigned.
- prot_pool -> prot_P31678 in the cytosol. usage_prot_P31678, no gene assigned.
- prot_pool -> prot_P0AAF3 in the cytosol. usage_prot_P0AAF3, no gene assigned.
- prot_pool -> prot_P02924 in the cytosol. usage_prot_P02924, no gene assigned.
- prot_pool -> prot_P0AAD4 in the cytosol. usage_prot_P0AAD4, no gene assigned.
- prot_pool -> prot_P0ABF8 in the cytosol. usage_prot_P0ABF8, no gene assigned.
- prot_pool -> prot_P37774 in the cytosol. usage_prot_P37774, no gene assigned.
- prot_pool -> prot_P0AFT2 in the cytosol. usage_prot_P0AFT2, no gene assigned.
- prot_pool -> prot_P76316 in the cytosol. usage_prot_P76316, no gene assigned.
- prot_pool -> prot_P0AEM9 in the cytosol. usage_prot_P0AEM9, no gene assigned.
- prot_pool -> prot_P26612 in the cytosol. usage_prot_P26612, no gene assigned.
- prot_pool -> prot_P31658 in the cytosol. usage_prot_P31658, no gene assigned.
- prot_pool -> prot_P76350 in the cytosol. usage_prot_P76350, no gene assigned.
- prot_pool -> prot_P0AE12 in the cytosol. usage_prot_P0AE12, no gene assigned.
- prot_pool -> prot_P76352 in the cytosol. usage_prot_P76352, no gene assigned.
- prot_pool -> prot_P39176 in the cytosol. usage_prot_P39176, no gene assigned.
- prot_pool -> prot_P36562 in the cytosol. usage_prot_P36562, no gene assigned.
- prot_pool -> prot_P36561 in the cytosol. usage_prot_P36561, no gene assigned.
- prot_pool -> prot_P0AE76 in the cytosol. usage_prot_P0AE76, no gene assigned.
- prot_pool -> prot_P33013 in the cytosol. usage_prot_P33013, no gene assigned.
- prot_pool -> prot_P0AA47 in the cytosol. usage_prot_P0AA47, no gene assigned.
- prot_pool -> prot_P60757 in the cytosol. usage_prot_P60757, no gene assigned.
- prot_pool -> prot_P06988 in the cytosol. usage_prot_P06988, no gene assigned.
- prot_pool -> prot_P06986 in the cytosol. usage_prot_P06986, no gene assigned.
- prot_pool -> prot_P06987 in the cytosol. usage_prot_P06987, no gene assigned.
- prot_pool -> prot_P60595 in the cytosol. usage_prot_P60595, no gene assigned.
- prot_pool -> prot_P10371 in the cytosol. usage_prot_P10371, no gene assigned.
- prot_pool -> prot_P60664 in the cytosol. usage_prot_P60664, no gene assigned.
- prot_pool -> prot_P06989 in the cytosol. usage_prot_P06989, no gene assigned.
- prot_pool -> prot_P76372 in the cytosol. usage_prot_P76372, no gene assigned.
- prot_pool -> prot_P76373 in the cytosol. usage_prot_P76373, no gene assigned.
- prot_pool -> prot_P00350 in the cytosol. usage_prot_P00350, no gene assigned.
- prot_pool -> prot_P37751 in the cytosol. usage_prot_P37751, no gene assigned.
- prot_pool -> prot_P37750 in the cytosol. usage_prot_P37750, no gene assigned.
- prot_pool -> prot_P37749 in the cytosol. usage_prot_P37749, no gene assigned.
- prot_pool -> prot_P37748 in the cytosol. usage_prot_P37748, no gene assigned.